A KEGG organism pathway
Organism: Eubacterium ventriosum (Prokaryotes > Bacteria > Clostridia > Eubacterium) (part 4 of 4)
The steps and any description are KEGG's general ones. This genome's genes are matched to them by orthology.

Further reactions:
Hydroxyproline <=> L-1-Pyrroline-3-hydroxy-5-carboxylate. Hydroxyproline + NAD+ <=> L-1-Pyrroline-3-hydroxy-5-carboxylate + NADH + H+ (R03291, EC 1.5.1.2). Catalysed by pyrroline-5-carboxylate reductase: proC.
Hydroxyproline <=> L-1-Pyrroline-3-hydroxy-5-carboxylate. Hydroxyproline + NADP+ <=> L-1-Pyrroline-3-hydroxy-5-carboxylate + NADPH + H+ (R03293, EC 1.5.1.2). Catalysed by pyrroline-5-carboxylate reductase: proC.
alpha-D-Ribose 1-phosphate <=> D-Ribose 5-phosphate (R01057, EC 5.4.2.2, 5.4.2.7). Catalysed by phosphoglucomutase: NQ558_05570; phosphopentomutase: NQ558_08160.
UMP <=> UTP. UTP + H2O <=> UMP + Diphosphate (R00662, EC 3.6.1.-). Catalysed by nucleoside triphosphate pyrophosphatase: NQ558_06925.
UMP <=> Uracil. UMP + Diphosphate <=> Uracil + 5-Phospho-alpha-D-ribose 1-diphosphate (R00966, EC 2.4.2.9). Catalysed by uracil phosphoribosyltransferase: upp (NQ558_02000).
UMP <=> Uridine. UTP + Uridine <=> UDP + UMP (R00967). Catalysed by uridine kinase: NQ558_09375.
UMP <=> Uridine. GTP + Uridine <=> GDP + UMP (R00968, EC 2.7.1.48). Catalysed by uridine kinase: NQ558_09375.
UMP <=> Uridine. ITP + Uridine <=> IDP + UMP (R00970). Catalysed by uridine kinase: NQ558_09375.
UMP <=> Uridine. dGTP + Uridine <=> dGDP + UMP (R01880). Catalysed by uridine kinase: NQ558_09375.
UMP <=> Uridine. dTTP + Uridine <=> dTDP + UMP (R02097). Catalysed by uridine kinase: NQ558_09375.
UMP <=> Uridine. dCTP + Uridine <=> dCDP + UMP (R02327). Catalysed by uridine kinase: NQ558_09375.
UMP <=> Uridine. dUTP + Uridine <=> dUDP + UMP (R02332). Catalysed by uridine kinase: NQ558_09375.
Thiamin diphosphate <=> Thiamin monophosphate. Thiamin diphosphate + H2O <=> Thiamin monophosphate + Orthophosphate (R00615, EC 3.6.1.-). Catalysed by ribosome biogenesis GTPase / thiamine phosphate phosphatase: rsgA.
Thiamin diphosphate <=> Thiamin triphosphate. Thiamin diphosphate + ADP <=> Thiamin triphosphate + AMP (R11319, EC 2.7.4.3). Catalysed by adenylate kinase: NQ558_12830.
meso-2,6-Diaminoheptanedioate <=> UDP-N-acetylmuramoyl-L-alanyl-gamma-D-glutamyl-meso-2,6-diaminopimelate. ATP + UDP-N-acetylmuramoyl-L-alanyl-D-glutamate + meso-2,6-Diaminoheptanedioate <=> ADP + Orthophosphate + UDP-N-acetylmuramoyl-L-alanyl-gamma-D-glutamyl-meso-2,6-diaminopimelate (R02788, EC 6.3.2.13). Catalysed by UDP-N-acetylmuramoyl-L-alanyl-D-glutamate--2,6-diaminopimelate ligase: NQ558_08200.
UDP-N-acetylmuramoyl-L-alanyl-gamma-D-glutamyl-meso-2,6-diaminopimelate <=> UDP-N-acetylmuramoyl-L-alanyl-D-glutamyl-6-carboxy-L-lysyl-D-alanyl-D-alanine. ATP + UDP-N-acetylmuramoyl-L-alanyl-gamma-D-glutamyl-meso-2,6-diaminopimelate + D-Alanyl-D-alanine <=> ADP + Orthophosphate + UDP-N-acetylmuramoyl-L-alanyl-D-glutamyl-6-carboxy-L-lysyl-D-alanyl-D-alanine (R04617, EC 6.3.2.10). Catalysed by UDP-N-acetylmuramoyl-tripeptide--D-alanyl-D-alanine ligase: NQ558_08990.
UDP-N-acetylmuramoyl-L-alanyl-D-glutamyl-6-carboxy-L-lysyl-D-alanyl-D-alanine <=> Undecaprenyl-diphospho-N-acetylmuramoyl-L-alanyl-D-glutamyl-meso-2,6-diaminopimeloyl-D-alanyl-D-alanine. UDP-N-acetylmuramoyl-L-alanyl-D-glutamyl-6-carboxy-L-lysyl-D-alanyl-D-alanine + di-trans,poly-cis-Undecaprenyl phosphate <=> UMP + Undecaprenyl-diphospho-N-acetylmuramoyl-L-alanyl-D-glutamyl-meso-2,6-diaminopimeloyl-D-alanyl-D-alanine (R05630, EC 2.7.8.13). Catalysed by phospho-N-acetylmuramoyl-pentapeptide-transferase: mraY (NQ558_09975).
Undecaprenyl-diphospho-N-acetylmuramoyl-L-alanyl-D-glutamyl-meso-2,6-diaminopimeloyl-D-alanyl-D-alanine <=> Undecaprenyl-diphospho-N-acetylmuramoyl-(N-acetylglucosamine)-L-alanyl-D-glutamyl-meso-2,6-diaminopimeloyl-D-alanyl-D-alanine. Undecaprenyl-diphospho-N-acetylmuramoyl-L-alanyl-D-glutamyl-meso-2,6-diaminopimeloyl-D-alanyl-D-alanine + UDP-N-acetyl-alpha-D-glucosamine <=> Undecaprenyl-diphospho-N-acetylmuramoyl-(N-acetylglucosamine)-L-alanyl-D-glutamyl-meso-2,6-diaminopimeloyl-D-alanyl-D-alanine + UDP (R05032, EC 2.4.1.227). Catalysed by UDP-N-acetylglucosamine--N-acetylmuramyl-(pentapeptide) pyrophosphoryl-undecaprenol N-acetylglucosamine transferase: NQ558_02615.
Sucrose <=> D-Glucose + D-Fructose. Sucrose + H2O <=> D-Fructose + D-Glucose (R00801, EC 3.2.1.20). Catalysed by alpha-glucosidase: NQ558_07115.
alpha,alpha-Trehalose <=> D-Glucose. alpha,alpha-Trehalose + Orthophosphate <=> D-Glucose + beta-D-Glucose 1-phosphate (R02727, EC 2.4.1.64). Catalysed by alpha,alpha-trehalose phosphorylase: NQ558_01030.
Cellobiose <=> D-Glucose. Cellobiose + H2O <=> 2 D-Glucose (R00306, EC 3.2.1.21). Catalysed by beta-glucosidase: NQ558_01855, NQ558_03970.
Cellodextrin <=> Cellobiose. Cellodextrin + (n-2) H2O <=> (n-2) D-Glucose + Cellobiose (R02887, EC 3.2.1.21). Catalysed by beta-glucosidase: NQ558_01855, NQ558_03970.
beta-D-Glucoside <=> D-Glucose. beta-D-Glucoside + H2O <=> D-Glucose + ROH (R03527, EC 3.2.1.21). Catalysed by beta-glucosidase: NQ558_01855, NQ558_03970.
L-Xylulose <=> L-Xylulose 1-phosphate. ATP + L-Xylulose <=> ADP + L-Xylulose 1-phosphate (R01902, EC 2.7.1.5). Catalysed by rhamnulokinase: rhaB (NQ558_03715).
L-Xylulose 1-phosphate <=> Glycolaldehyde. L-Xylulose 1-phosphate <=> Glycerone phosphate + Glycolaldehyde (R01785, EC 4.1.2.19). Catalysed by rhamnulose-1-phosphate aldolase: rhaD (NQ558_03725).
Nicotinate D-ribonucleoside <=> Nicotinate. Nicotinate D-ribonucleoside + Orthophosphate <=> Nicotinate + alpha-D-Ribose 1-phosphate + H+ (R02295, EC 2.4.2.1). Catalysed by purine-nucleoside phosphorylase: NQ558_09350.
NAD+ <=> Nicotinamide. NAD+ + Histone N6-acetyl-L-lysine + H2O <=> Nicotinamide + Histone-L-lysine + O-Acetyl-ADP-ribose + H+ (R10633, EC 2.3.1.286). Catalysed by NAD-dependent protein deacetylase/lipoamidase: NQ558_01925.
NAD+ <=> Nicotinamide. NAD+ + Protein N6-acetyl-L-lysine + H2O <=> Nicotinamide + Protein lysine + O-Acetyl-ADP-ribose + H+ (R10634, EC 2.3.1.286). Catalysed by NAD-dependent protein deacetylase/lipoamidase: NQ558_01925.
dGDP <=> dGTP. dGTP + Pyruvate <=> dGDP + Phosphoenolpyruvate (R01858, EC 2.7.1.40). Catalysed by pyruvate kinase: pyk.
dGDP <=> dGMP. ATP + dGMP <=> ADP + dGDP (R02090, EC 2.7.4.8). Catalysed by guanylate kinase: gmk.
dCDP <=> dCMP. ATP + dCMP <=> ADP + dCDP (R01665, EC 2.7.4.25). Catalysed by CMP/dCMP kinase: cmk.
4-Methyl-2-oxopentanoate <=> 3-Methylbutanoyl-CoA. 4-Methyl-2-oxopentanoate + CoA + 2 Oxidized ferredoxin <=> 3-Methylbutanoyl-CoA + CO2 + 2 Reduced ferredoxin + H+ (R08566, EC 1.2.7.7). Catalysed by 2-oxoisovalerate ferredoxin oxidoreductase delta subunit: NQ558_06000.
L-Alanine <=> D-Alanine (R00401, EC 5.1.1.1). Catalysed by alanine racemase: alr (NQ558_07840).
Indole <=> L-Tryptophan. L-Serine + Indole <=> L-Tryptophan + H2O (R00674, EC 4.2.1.20). Catalysed by tryptophan synthase alpha chain: trpA; tryptophan synthase beta chain: trpB.
O-Phospho-L-serine <=> L-Cysteine. O-Phospho-L-serine + Hydrogen sulfide <=> L-Cysteine + Orthophosphate (R07274, EC 2.5.1.47). Catalysed by cysteine synthase: cysK.
Thiamine <=> 5-(2-Hydroxyethyl)-4-methylthiazole + 4-Amino-5-hydroxymethyl-2-methylpyrimidine. Thiamine + H2O <=> 4-Amino-5-hydroxymethyl-2-methylpyrimidine + 5-(2-Hydroxyethyl)-4-methylthiazole + H+ (R02133, EC 3.5.99.2). Catalysed by thiaminase (transcriptional activator TenA): NQ558_03210.
4-Amino-5-aminomethyl-2-methylpyrimidine <=> 4-Amino-5-hydroxymethyl-2-methylpyrimidine. 4-Amino-5-aminomethyl-2-methylpyrimidine + H2O <=> 4-Amino-5-hydroxymethyl-2-methylpyrimidine + Ammonia (R09993, EC 3.5.99.2). Catalysed by thiaminase (transcriptional activator TenA): NQ558_03210.
dTTP <=> dTMP. dTTP + H2O <=> dTMP + Diphosphate (R11323, EC 3.6.1.-). Catalysed by nucleoside triphosphate pyrophosphatase: NQ558_06925.
Thymidine <=> dTMP. dTMP + H2O <=> Thymidine + Orthophosphate (R01569, EC 3.1.3.89). Catalysed by 5'-deoxynucleotidase: yfbR.
Biotin <=> Biotinyl-5'-AMP. ATP + Biotin <=> Diphosphate + Biotinyl-5'-AMP (R01074, EC 6.3.4.15). Catalysed by BirA family transcriptional regulator, biotin operon repressor / biotin---[acetyl-CoA-carboxylase] ligase: NQ558_06190.
Biotinyl-5'-AMP <=> Holo-[carboxylase]. Biotinyl-5'-AMP + Apo-[carboxylase] <=> AMP + Holo-[carboxylase] (R05145, EC 6.3.4.15). Catalysed by BirA family transcriptional regulator, biotin operon repressor / biotin---[acetyl-CoA-carboxylase] ligase: NQ558_06190.
Maltose <=> D-Glucose. Maltose + H2O <=> 2 D-Glucose (R00028, EC 3.2.1.20). Catalysed by alpha-glucosidase: NQ558_07115.
Maltose <=> D-Glucose. Amylose + n D-Glucose <=> n Maltose (R05196, EC 2.4.1.25). Catalysed by 4-alpha-glucanotransferase: malQ.
Tetrahydrobiopterin <=> 7,8-Dihydrobiopterin. Tetrahydrobiopterin + NADP+ <=> 7,8-Dihydrobiopterin + NADPH + H+ (R11765, EC 1.5.1.3). Catalysed by dihydrofolate reductase: NQ558_07445.
Naringenin <=> Naringenin 7-O-beta-D-glucoside. Naringenin 7-O-beta-D-glucoside + H2O <=> Naringenin + beta-D-Glucose (R13081, EC 3.2.1.21). Catalysed by beta-glucosidase: NQ558_01855, NQ558_03970.
(S)-4-Hydroxymandelonitrile <=> Dhurrin. Dhurrin + H2O <=> (S)-4-Hydroxymandelonitrile + beta-D-Glucose (R10035, EC 3.2.1.21). Catalysed by beta-glucosidase: NQ558_01855, NQ558_03970.
Propanoate <=> Propanoyl phosphate. ATP + Propanoate <=> ADP + Propanoyl phosphate (R01353, EC 2.7.2.1). Catalysed by acetate kinase: NQ558_08295.
D-Tagatose 6-phosphate <=> D-Tagatose 1,6-bisphosphate. D-Tagatose 6-phosphate + ATP <=> D-Tagatose 1,6-bisphosphate + ADP (R03236, EC 2.7.1.11). Catalysed by ATP-dependent phosphofructokinase / diphosphate-dependent phosphofructokinase: NQ558_04380, NQ558_07810.
Galactitol <=> Galactitol 1-phosphate. Galactitol + Protein N(pi)-phospho-L-histidine <=> Galactitol 1-phosphate + Protein histidine (R05570, EC 2.7.1.200). Catalysed by galactitol PTS system EIIB component: NQ558_11060; galactitol PTS system EIIC component: NQ558_11055.
UDP-L-arabinose <=> UDP-L-arabinofuranose (R09009, EC 5.4.99.9). Catalysed by UDP-galactopyranose mutase: glf.
Lactose <=> alpha-D-Glucose + D-Galactose. Lactose + H2O <=> alpha-D-Glucose + D-Galactose (R01678, EC 3.2.1.23). Catalysed by beta-galactosidase: NQ558_11305.
Lactose <=> Lactose 6'-phosphate. Protein N(pi)-phospho-L-histidine + Lactose <=> Protein histidine + Lactose 6'-phosphate (R04393, EC 2.7.1.207). Catalysed by lactose PTS system EIIA component: NQ558_10635.
sn-Glycerol 3-phosphate <=> Glycerone phosphate. sn-Glycerol 3-phosphate + NAD+ <=> Glycerone phosphate + NADH + H+ (R00842, EC 1.1.1.94). Catalysed by glycerol-3-phosphate dehydrogenase (NAD(P)+): NQ558_08435.
sn-Glycerol 3-phosphate <=> Glycerone phosphate. sn-Glycerol 3-phosphate + NADP+ <=> Glycerone phosphate + NADPH + H+ (R00844, EC 1.1.1.94). Catalysed by glycerol-3-phosphate dehydrogenase (NAD(P)+): NQ558_08435.
sn-Glycerol 3-phosphate <=> Glycerol. ATP + Glycerol <=> ADP + sn-Glycerol 3-phosphate (R00847, EC 2.7.1.30). Catalysed by glycerol kinase: glpK (NQ558_00225).
N-Acetyl-D-glucosamine 6-phosphate <=> D-Glucosamine 6-phosphate. N-Acetyl-D-glucosamine 6-phosphate + H2O <=> D-Glucosamine 6-phosphate + Acetate (R02059, EC 3.5.1.25). Catalysed by N-acetylglucosamine-6-phosphate deacetylase: nagA (NQ558_10525).
Ethylene glycol <=> Glycolaldehyde. Ethylene glycol + NAD+ <=> Glycolaldehyde + NADH + H+ (R01781, EC 1.1.1.77). Catalysed by lactaldehyde reductase: fucO (NQ558_05005).
Taurocholate <=> Cholic acid. Taurocholate + H2O <=> Cholic acid + Taurine (R02797, EC 3.5.1.24). Catalysed by choloylglycine hydrolase: bsh (NQ558_04955).
Glycocholate <=> Cholic acid. Glycocholate + H2O <=> Cholic acid + Glycine (R05835, EC 3.5.1.24). Catalysed by choloylglycine hydrolase: bsh.
CDP-diacylglycerol <=> Phosphatidylglycerophosphate. CDP-diacylglycerol + sn-Glycerol 3-phosphate <=> CMP + Phosphatidylglycerophosphate (R01801, EC 2.7.8.5). Catalysed by CDP-diacylglycerol---glycerol-3-phosphate 3-phosphatidyltransferase: pgsA (NQ558_08105).
CDP-diacylglycerol + Phosphatidylglycerol <=> Cardiolipin. Phosphatidylglycerol + CDP-diacylglycerol <=> Cardiolipin + CMP (R02030, EC 2.7.8.41). Catalysed by cardiolipin synthase (CMP-forming): NQ558_11185.
Cardiolipin <=> Phosphatidylglycerol. 2 Phosphatidylglycerol <=> Cardiolipin + Glycerol (R07390, EC 2.7.8.-). Catalysed by cardiolipin synthase A/B: cls (NQ558_08445), cls (NQ558_11220).
Cardiolipin <=> Phosphatidylglycerol. Phosphatidylglycerol + Phosphatidylethanolamine <=> Cardiolipin + Ethanolamine (R11062, EC 2.7.8.-). Catalysed by cardiolipin synthase C: NQ558_11205.
D-Glucose 6-phosphate <=> D-Glucose. ATP + D-Glucose <=> ADP + D-Glucose 6-phosphate (R00299, EC 2.7.1.2). Catalysed by glucokinase: NQ558_05350.
D-Glucose 6-phosphate <=> D-Fructose 6-phosphate (R00771, EC 5.3.1.9). Catalysed by glucose-6-phosphate isomerase: NQ558_02690.
Lactosylceramide <=> Glucosylceramide. Lactosylceramide + H2O <=> Glucosylceramide + D-Galactose (R03355, EC 3.2.1.23). Catalysed by beta-galactosidase: NQ558_11305.
Cys-Gly <=> Glycine + L-Cysteine. Cys-Gly + H2O <=> L-Cysteine + Glycine (R00899, EC 3.4.13.-). Catalysed by dipeptidase D: NQ558_05310.
R-S-Cysteinylglycine <=> S-Substituted L-cysteine. R-S-Cysteinylglycine + H2O <=> S-Substituted L-cysteine + Glycine (R04951, EC 3.4.13.-). Catalysed by dipeptidase D: NQ558_05310.
L-Fuculose 1-phosphate <=> Glycerone phosphate. L-Fuculose 1-phosphate <=> Glycerone phosphate + (S)-Lactaldehyde (R02262, EC 4.1.2.17). Catalysed by L-fuculose-phosphate aldolase: NQ558_11035, NQ558_11090.
Nitroalkane <=> Nitrite. Ethylnitronate + Oxygen + Reduced FMN <=> Acetaldehyde + Nitrite + FMN + H2O (R00025, EC 1.13.12.16). Catalysed by nitronate monooxygenase: NQ558_10420.
L-Asparagine <=> L-Aspartate. ATP + L-Aspartate + L-Glutamine + H2O <=> AMP + Diphosphate + L-Asparagine + L-Glutamate (R00578, EC 6.3.5.4). Catalysed by asparagine synthase (glutamine-hydrolysing): asnB (NQ558_08205), asnB (NQ558_09070).
ITP <=> IMP. ITP + H2O <=> IMP + Diphosphate (R00720, EC 3.6.1.66). Catalysed by XTP/dITP diphosphohydrolase: NQ558_12330.
D-Sorbitol <=> D-Fructose. D-Sorbitol + NAD+ <=> D-Fructose + NADH + H+ (R00875, EC 1.1.1.14). Catalysed by L-iditol 2-dehydrogenase: NQ558_11075.
D-Ribose <=> D-Ribose 5-phosphate. ATP + D-Ribose <=> ADP + D-Ribose 5-phosphate (R01051, EC 2.7.1.15). Catalysed by ribokinase: NQ558_02770.
Butanoylphosphate <=> Butanoyl-CoA. Butanoyl-CoA + Orthophosphate <=> CoA + Butanoylphosphate (R01174, EC 2.3.1.19). Catalysed by phosphate butyryltransferase: ptb (NQ558_06950).
O-Acetyl-L-homoserine <=> L-Homocysteine. O-Acetyl-L-homoserine + Hydrogen sulfide <=> L-Homocysteine + Acetate (R01287, EC 2.5.1.49). Catalysed by O-acetylhomoserine (thiol)-lyase: NQ558_06535, NQ558_07510.
Deoxycytidine <=> dCMP. dCMP + H2O <=> Deoxycytidine + Orthophosphate (R01664, EC 3.1.3.89). Catalysed by 5'-deoxynucleotidase: yfbR.
Butanoylphosphate <=> Butanoic acid. ATP + Butanoic acid <=> ADP + Butanoylphosphate (R01688, EC 2.7.2.7). Catalysed by butyrate kinase: buk (NQ558_06945).
(R)-S-Lactoylglutathione <=> (R)-Lactate. (R)-S-Lactoylglutathione + H2O <=> Glutathione + (R)-Lactate (R01736, EC 3.1.2.6). Catalysed by hydroxyacylglutathione hydrolase: NQ558_09295.
O-Acetyl-L-homoserine <=> L-Homoserine. Acetyl-CoA + L-Homoserine <=> CoA + O-Acetyl-L-homoserine (R01776, EC 2.3.1.31). Catalysed by homoserine O-succinyltransferase/O-acetyltransferase: metA.
O-Acetyl-L-homoserine <=> L-Homocysteine. O-Acetyl-L-homoserine + Thiosulfate + Thioredoxin + H+ <=> L-Homocysteine + Sulfite + Thioredoxin disulfide + Acetate (R02026). Catalysed by O-acetylhomoserine (thiol)-lyase: NQ558_06535, NQ558_07510.
Propane-1,2-diol <=> (S)-Lactaldehyde. Propane-1,2-diol + NAD+ <=> (S)-Lactaldehyde + NADH + H+ (R02257, EC 1.1.1.77). Catalysed by lactaldehyde reductase: fucO.
Nicotinamide-beta-riboside <=> Nicotinamide. Nicotinamide-beta-riboside + Orthophosphate <=> Nicotinamide + alpha-D-Ribose 1-phosphate (R02294, EC 2.4.2.1). Catalysed by purine-nucleoside phosphorylase: NQ558_09350.
Nicotinamide D-ribonucleotide <=> Nicotinate D-ribonucleotide. Nicotinamide D-ribonucleotide + H2O <=> Nicotinate D-ribonucleotide + Ammonia (R02322, EC 3.5.1.42). Catalysed by nicotinamide-nucleotide amidase: NQ558_05265.
L-Rhamnose <=> L-Rhamnulose (R02437, EC 5.3.1.14). Catalysed by L-rhamnose isomerase: NQ558_03720.
L-Rhamnulose <=> L-Rhamnulose 1-phosphate. ATP + L-Rhamnulose <=> ADP + L-Rhamnulose 1-phosphate (R03014, EC 2.7.1.5). Catalysed by rhamnulokinase: rhaB.
L-Rhamnulose 1-phosphate <=> Glycerone phosphate. L-Rhamnulose 1-phosphate <=> Glycerone phosphate + (S)-Lactaldehyde (R02263, EC 4.1.2.19). Catalysed by rhamnulose-1-phosphate aldolase: rhaD.
Deoxycytidine <=> Deoxyuridine. Deoxycytidine + H2O <=> Deoxyuridine + Ammonia (R02485, EC 3.5.4.5). Catalysed by cytidine deaminase: NQ558_08495.
Deoxyuridine <=> dUMP. dUMP + H2O <=> Deoxyuridine + Orthophosphate (R02102, EC 3.1.3.89). Catalysed by 5'-deoxynucleotidase: yfbR.
Deoxyuridine <=> Uracil. Deoxyuridine + Orthophosphate <=> Uracil + 2-Deoxy-D-ribose 1-phosphate (R02484, EC 2.4.2.3, 2.4.2.1). Catalysed by uridine phosphorylase: udp; purine-nucleoside phosphorylase: NQ558_09350.
Mannitol <=> D-Mannitol 1-phosphate. Protein N(pi)-phospho-L-histidine + Mannitol <=> Protein histidine + D-Mannitol 1-phosphate (R02704, EC 2.7.1.197). Catalysed by mannitol PTS system EIIA component: NQ558_12685.
beta-D-Fructose 6-phosphate <=> alpha-D-Glucose 6-phosphate. alpha-D-Glucose 6-phosphate <=> beta-D-Fructose 6-phosphate (R02740, EC 5.3.1.9). Catalysed by glucose-6-phosphate isomerase: NQ558_02690.
2-Deoxy-D-ribose 1-phosphate <=> 2-Deoxy-D-ribose 5-phosphate (R02749, EC 5.4.2.7). Catalysed by phosphopentomutase: NQ558_08160.
2-Deoxy-D-ribose 5-phosphate <=> D-Glyceraldehyde 3-phosphate. 2-Deoxy-D-ribose 5-phosphate <=> D-Glyceraldehyde 3-phosphate + Acetaldehyde (R01066, EC 4.1.2.4). Catalysed by deoxyribose-phosphate aldolase: deoC (NQ558_06815).
2-Deoxy-D-ribose 5-phosphate <=> Deoxyribose. 2-Deoxy-D-ribose 5-phosphate + ADP <=> Deoxyribose + ATP (R02750, EC 2.7.1.15). Catalysed by ribokinase: NQ558_02770.
3-Oxoacyl-[acyl-carrier protein] <=> (3R)-3-Hydroxyacyl-[acyl-carrier protein]. (3R)-3-Hydroxyacyl-[acyl-carrier protein] + NADP+ <=> 3-Oxoacyl-[acyl-carrier protein] + NADPH + H+ (R02767, EC 1.1.1.100). Catalysed by 3-oxoacyl-[acyl-carrier protein] reductase: fabG, NQ558_12555.
(3R)-3-Hydroxyacyl-[acyl-carrier protein] <=> trans-2,3-Dehydroacyl-[acyl-carrier protein]. (3R)-3-Hydroxyacyl-[acyl-carrier protein] <=> trans-2,3-Dehydroacyl-[acyl-carrier protein] + H2O (R10208, EC 4.2.1.59). Catalysed by 3-hydroxyacyl-[acyl-carrier-protein] dehydratase: fabZ.
UDP-N-acetylmuramoyl-L-alanine <=> UDP-N-acetylmuramoyl-L-alanyl-D-glutamate. ATP + UDP-N-acetylmuramoyl-L-alanine + D-Glutamate <=> ADP + Orthophosphate + UDP-N-acetylmuramoyl-L-alanyl-D-glutamate (R02783, EC 6.3.2.9). Catalysed by UDP-N-acetylmuramoylalanine--D-glutamate ligase: murD (NQ558_09970).
UDP-N-acetylmuramoyl-L-alanyl-gamma-D-glutamyl-L-lysine <=> UDPMurNAc(oyl-L-Ala-D-gamma-Glu-L-Lys-D-Ala-D-Ala). ATP + UDP-N-acetylmuramoyl-L-alanyl-gamma-D-glutamyl-L-lysine + D-Alanyl-D-alanine <=> ADP + Orthophosphate + UDPMurNAc(oyl-L-Ala-D-gamma-Glu-L-Lys-D-Ala-D-Ala) (R04573, EC 6.3.2.10). Catalysed by UDP-N-acetylmuramoyl-tripeptide--D-alanyl-D-alanine ligase: NQ558_08990.
UDPMurNAc(oyl-L-Ala-D-gamma-Glu-L-Lys-D-Ala-D-Ala) <=> MurAc(oyl-L-Ala-D-gamma-Glu-L-Lys-D-Ala-D-Ala)-diphospho-undecaprenol. UDPMurNAc(oyl-L-Ala-D-gamma-Glu-L-Lys-D-Ala-D-Ala) + di-trans,poly-cis-Undecaprenyl phosphate <=> UMP + MurAc(oyl-L-Ala-D-gamma-Glu-L-Lys-D-Ala-D-Ala)-diphospho-undecaprenol (R05629, EC 2.7.8.13). Catalysed by phospho-N-acetylmuramoyl-pentapeptide-transferase: mraY.
MurAc(oyl-L-Ala-D-gamma-Glu-L-Lys-D-Ala-D-Ala)-diphospho-undecaprenol <=> Undecaprenyl-diphospho-N-acetylmuramoyl-(N-acetylglucosamine)-L-alanyl-gamma-D-glutamyl-L-lysyl-D-alanyl-D-alanine. MurAc(oyl-L-Ala-D-gamma-Glu-L-Lys-D-Ala-D-Ala)-diphospho-undecaprenol + UDP-N-acetyl-alpha-D-glucosamine <=> Undecaprenyl-diphospho-N-acetylmuramoyl-(N-acetylglucosamine)-L-alanyl-gamma-D-glutamyl-L-lysyl-D-alanyl-D-alanine + UDP (R05662, EC 2.4.1.227). Catalysed by UDP-N-acetylglucosamine--N-acetylmuramyl-(pentapeptide) pyrophosphoryl-undecaprenol N-acetylglucosamine transferase: NQ558_02615.
XTP <=> Xanthosine 5'-phosphate. XTP + H2O <=> Xanthosine 5'-phosphate + Diphosphate (R02720, EC 3.6.1.66). Catalysed by XTP/dITP diphosphohydrolase: NQ558_12330.
Pantetheine <=> Pantetheine 4'-phosphate. ATP + Pantetheine <=> ADP + Pantetheine 4'-phosphate (R02971, EC 2.7.1.33). Catalysed by type III pantothenate kinase: NQ558_04440.
3-Mercaptolactate <=> Mercaptopyruvate. 3-Mercaptolactate + NAD+ <=> Mercaptopyruvate + NADH + H+ (R03104, EC 1.1.1.27). Catalysed by L-lactate dehydrogenase: NQ558_06545.
UDP-N-acetylmuramoyl-L-alanine <=> UDP-N-acetylmuramate. ATP + UDP-N-acetylmuramate + L-Alanine <=> ADP + Orthophosphate + UDP-N-acetylmuramoyl-L-alanine (R03193, EC 6.3.2.8). Catalysed by UDP-N-acetylmuramate--alanine ligase: murC (NQ558_01315).
2-Carboxy-2,5-dihydro-5-oxofuran-2-acetate <=> 2-Oxo-2,3-dihydrofuran-5-acetate. 2-Carboxy-2,5-dihydro-5-oxofuran-2-acetate <=> 2-Oxo-2,3-dihydrofuran-5-acetate + CO2 (R03470, EC 4.1.1.44). Catalysed by 4-carboxymuconolactone decarboxylase: NQ558_10910, NQ558_13030.
Carbamate <=> Carbamoyl phosphate. ATP + Carbamate <=> ADP + Carbamoyl phosphate (R01395, EC 2.7.2.2, 6.3.5.5). Catalysed by carbamate kinase: NQ558_07820; carbamoyl-phosphate synthase large subunit: carB; carbamoyl-phosphate synthase small subunit: NQ558_07460.
D-Allose 6-phosphate <=> D-Allulose 6-phosphate (R09030, EC 5.3.1.6). Catalysed by ribose 5-phosphate isomerase B: rpiB.
Glutaminyl-tRNA <=> L-Glutamine. ATP + L-Glutamine + tRNA(Gln) <=> AMP + Diphosphate + Glutaminyl-tRNA (R03652, EC 6.1.1.18). Catalysed by glutaminyl-tRNA synthetase: NQ558_09035.
Glutaminyl-tRNA <=> L-Glutamyl-tRNA(Gln). Glutaminyl-tRNA + L-Glutamate + Orthophosphate + ADP <=> L-Glutamyl-tRNA(Gln) + L-Glutamine + ATP + H2O (R03905, EC 6.3.5.7). Catalysed by aspartyl-tRNA(Asn)/glutamyl-tRNA(Gln) amidotransferase subunit A: gatA (NQ558_00470); aspartyl-tRNA(Asn)/glutamyl-tRNA(Gln) amidotransferase subunit B: gatB (NQ558_00465); aspartyl-tRNA(Asn)/glutamyl-tRNA(Gln) amidotransferase subunit C: gatC (NQ558_00475).
2-Methylbut-2-enoyl-CoA <=> (S)-2-Methylbutanoyl-CoA. (S)-2-Methylbutanoyl-CoA + Acceptor <=> 2-Methylbut-2-enoyl-CoA + Reduced acceptor (R03172, EC 1.3.8.1). Catalysed by butyryl-CoA dehydrogenase: NQ558_06900.
L-Selenocystathionine <=> Selenohomocysteine. L-Selenocystathionine + H2O <=> Selenohomocysteine + Ammonia + Pyruvate (R04941, EC 4.4.1.13). Catalysed by cysteine-S-conjugate beta-lyase: NQ558_05050.
Selenohomocysteine <=> L-Selenomethionine. Selenohomocysteine + 5-Methyltetrahydropteroyltri-L-glutamate <=> L-Selenomethionine + Tetrahydropteroyltri-L-glutamate (R09365, EC 2.1.1.13). Catalysed by 5-methyltetrahydrofolate--homocysteine methyltransferase: NQ558_09505.
L-Selenomethionine <=> Selenomethionyl-tRNA(Met). ATP + L-Selenomethionine + tRNA(Met) <=> AMP + Diphosphate + Selenomethionyl-tRNA(Met) (R04773, EC 6.1.1.10). Catalysed by methionyl-tRNA synthetase: metG (NQ558_02030).
Chloroacetic acid <=> Glycolate. Chloroacetic acid + H2O <=> Glycolate + Hydrochloric acid (R05287, EC 3.8.1.2). Catalysed by 2-haloacid dehalogenase: NQ558_12625.
D-Galactosamine <=> D-Galactosamine 6-phosphate. D-Galactosamine + Protein N(pi)-phospho-L-histidine <=> D-Galactosamine 6-phosphate + Protein histidine (R08367, EC 2.7.1.-). Catalysed by galactosamine PTS system EIIB component: agaB (NQ558_05725); galactosamine PTS system EIIC component: NQ558_05715; galactosamine PTS system EIID component: NQ558_05720.
Linamarin <=> Acetone cyanohydrin. Linamarin + H2O <=> Acetone cyanohydrin + beta-D-Glucose (R10040, EC 3.2.1.21). Catalysed by beta-glucosidase: NQ558_01855, NQ558_03970.
(S)-2-Aminobutanoate <=> 2-Oxobutanoate. (S)-2-Aminobutanoate + 2-Oxoglutarate <=> 2-Oxobutanoate + L-Glutamate (R10991, EC 2.6.1.42). Catalysed by branched-chain amino acid aminotransferase: NQ558_06875.
Acyl-[acyl-carrier protein] <=> Acyl phosphate. Acyl-[acyl-carrier protein] + Orthophosphate <=> Acyl phosphate + Acyl-carrier protein (R12240, EC 2.3.1.274). Catalysed by phosphate acyltransferase: plsX (NQ558_08310).
Daidzin <=> Daidzein. Daidzin + H2O <=> Daidzein + beta-D-Glucose (R13051, EC 3.2.1.21). Catalysed by beta-glucosidase: NQ558_01855, NQ558_03970.
Acyl-[acyl-carrier protein] + Malonyl-[acyl-carrier protein] <=> 3-Oxoacyl-[acyl-carrier protein] + CO2 + Acyl-carrier protein (R02768, EC 2.3.1.179). Catalysed by 3-oxoacyl-[acyl-carrier-protein] synthase II: fabF.

Other genes on the map:
NQ558_10510: F0F1 ATP synthase subunit A [K02108]
atpE (NQ558_10505): ATP synthase F0 subunit C [K02110]
atpA (NQ558_10490): F0F1 ATP synthase subunit alpha [K02111; EC 7.1.2.2, 7.2.2.1]
atpD (NQ558_10480): F0F1 ATP synthase subunit beta [K02112; EC 7.1.2.2, 7.2.2.1]
atpG (NQ558_10485): ATP synthase F1 subunit gamma [K02115]
NQ558_02350: V-type ATP synthase subunit A [K02117; EC 7.1.2.2, 7.2.2.1]
NQ558_05795: V-type ATP synthase subunit A [K02117; EC 7.1.2.2, 7.2.2.1]
NQ558_02345: V-type ATP synthase subunit B [K02118]
NQ558_05800: V-type ATP synthase subunit B [K02118]
NQ558_05805: V-type ATP synthase subunit D [K02120]
NQ558_05790: V-type ATP synthase subunit F [K02122]
NQ558_05775: V-type ATP synthase subunit K [K02124]
nagB (NQ558_01020): glucosamine-6-phosphate deaminase [K02564; EC 3.5.99.6]
nagB (NQ558_10530): glucosamine-6-phosphate deaminase [K02564; EC 3.5.99.6]
NQ558_08175: D-alanyl-D-alanine carboxypeptidase [K07258; EC 3.4.16.4]

This pathway is Metabolic pathways - Eubacterium ventriosum.
KEGG pathway evn01100

Modules complete in this genome:
Lysine biosynthesis, DAP dehydrogenase pathway, aspartate => lysine (M00526)
Lysine biosynthesis, DAP aminotransferase pathway, aspartate => lysine (M00527)
Valine/isoleucine biosynthesis, pyruvate => valine / 2-oxobutanoate => isoleucine (M00019)
Serine biosynthesis, glycerate-3P => serine (M00020)
Cysteine biosynthesis, serine => cysteine (M00021)
Ornithine biosynthesis, glutamate => ornithine (M00028)
De novo pyrimidine biosynthesis, glutamine (+ PRPP) => UMP (M00051)
C1-unit interconversion, prokaryotes (M00140)
Citrate cycle, first carbon oxidation, oxaloacetate => 2-oxoglutarate (M00010)
Glycolysis, core module involving three-carbon compounds (M00002)
PRPP biosynthesis, ribose-5P => PRPP (M00005)
Glycolysis (Embden-Meyerhof pathway), glucose => pyruvate (M00001)
Pentose phosphate pathway, non-oxidative phase, fructose-6P => ribose-5P (M00007)
Proline biosynthesis, glutamate => proline (M00015)
Threonine biosynthesis, aspartate => homoserine => threonine (M00018)
Galactose degradation, Leloir pathway, galactose => alpha-D-glucose-1P (M00632)
UDP-Gal biosynthesis, Gal => UDP-Gal (M00554)
Isoleucine biosynthesis, threonine => 2-oxobutanoate => isoleucine (M00570)
Phosphate acetyltransferase-acetate kinase pathway, acetyl-CoA => acetate (M00579)
Leucine biosynthesis, 2-oxoisovalerate => 2-oxoisocaproate (M00432)
Fatty acid biosynthesis, elongation (M00083)
Arginine biosynthesis, ornithine => arginine (M00844)
Glycogen biosynthesis, glucose-1P => glycogen/starch (M00854)
UDP-GlcNAc biosynthesis, prokaryotes, Fru-6P => UDP-GlcNAc (M00909)
Pyridoxal phosphate biosynthesis, R5P + glyceraldehyde-3P + glutamine => pyridoxal-P (M00916)
Thiamine salvage pathway, HMP/HET => TMP (M00899)
UDP-MurNAc biosynthesis, Fru-6P => UDP-MurNAc (M00995)
UDP-Galf biosynthesis, UDP-Glc => UDP-Galf (M01004)

Related pathways:
Glycolysis / Gluconeogenesis; Citrate cycle (TCA cycle); Pentose phosphate pathway; Pentose and glucuronate interconversions; Fructose and mannose metabolism; Galactose metabolism; Fatty acid biosynthesis; Fatty acid degradation; Secondary bile acid biosynthesis; Oxidative phosphorylation; Arginine biosynthesis; Purine metabolism; Pyrimidine metabolism; Alanine, aspartate and glutamate metabolism; Glycine, serine and threonine metabolism; Monobactam biosynthesis; Cysteine and methionine metabolism; Valine, leucine and isoleucine degradation; Valine, leucine and isoleucine biosynthesis; Lysine biosynthesis; Arginine and proline metabolism; Carbapenem biosynthesis; Histidine metabolism; Tyrosine metabolism; Phenylalanine metabolism; Benzoate degradation; Phenylalanine, tyrosine and tryptophan biosynthesis; Novobiocin biosynthesis; beta-Alanine metabolism; Taurine and hypotaurine metabolism; Selenocompound metabolism; Cyanoamino acid metabolism; D-Amino acid metabolism; Glutathione metabolism; Starch and sucrose metabolism; Other glycan degradation; Amino sugar and nucleotide sugar metabolism; Streptomycin biosynthesis; O-Antigen nucleotide sugar biosynthesis; Exopolysaccharide biosynthesis; Peptidoglycan biosynthesis; Teichoic acid biosynthesis; Glycerolipid metabolism; Glycerophospholipid metabolism; Pyruvate metabolism; Glyoxylate and dicarboxylate metabolism; Propanoate metabolism; Butanoate metabolism; C5-Branched dibasic acid metabolism; One carbon pool by folate; Methane metabolism; Carbon fixation by Calvin cycle; Other carbon fixation pathways; Thiamine metabolism; Vitamin B6 metabolism; Nicotinate and nicotinamide metabolism; Pantothenate and CoA biosynthesis; Biotin metabolism; Folate biosynthesis; Terpenoid backbone biosynthesis; Nitrogen metabolism; Sulfur metabolism; Degradation of flavonoids; Biosynthesis of various plant secondary metabolites
